output_orthofinder_from_HS (PaulineGHG/aucomana): purine deoxyribonucleosides degradation II
Organism: an organism or community that the file does not name
3 reactions and 2 genes.

1. adenosine deaminase (ADDALT-RXN)
   H+ + H2O + 2'-deoxyadenosine => ammonium + 2'-deoxyinosine  (cytosol)
   Genes: LF82_0033

2. purine nucleoside phosphorylase (DEOXYINOPHOSPHOR-RXN)
   2'-deoxyinosine + phosphate <=> hypoxanthine + 2-deoxy-α-D-ribose 1-phosphate  (cytosol)
   Genes: LF82_0467

3. purine nucleoside phosphorylase (DEOXYGUANPHOSPHOR-RXN)
   2'-deoxyguanosine + phosphate <=> guanine + 2-deoxy-α-D-ribose 1-phosphate  (cytosol)
   Genes: LF82_0467

Genes: LF82_0033, LF82_0467